A KEGG organism pathway
Organism: Magnetospirillum sp. ME-1 (Prokaryotes > Bacteria > Alphaproteobacteria > Magnetospirillum)
Derived from the reference map by orthology, which does not show that the pathway is active here.

Reactions
- dTDP-4-oxo-6-deoxy-D-glucose <=> dTDP-4-dehydro-beta-L-rhamnose (R06514, EC 5.1.3.13). Catalysed by dTDP-4-dehydrorhamnose 3,5-epimerase: WV31_13035, WV31_16775.
- D-Glucose 1-phosphate <=> D-Glucose 6-phosphate (R08639, EC 5.4.2.2). Catalysed by phosphoglucomutase: WV31_03640.
- 1D-myo-Inositol 3-phosphate => myo-Inositol. 1D-myo-Inositol 3-phosphate + H2O <=> myo-Inositol + Orthophosphate (R01187, EC 3.1.3.25). Catalysed by myo-inositol-1(or 4)-monophosphatase: WV31_17320.
- D-Glucose => D-Glucose 6-phosphate. ATP + D-Glucose <=> ADP + D-Glucose 6-phosphate (R00299, EC 2.7.1.2). Catalysed by glucokinase: WV31_19380.

Name of this pathway: Streptomycin biosynthesis - Magnetospirillum sp. ME-1
KEGG pathway magn00521
Class: Metabolism > Biosynthesis of other secondary metabolites

Streptomycin is an aminocyclitol-aminoglycoside antibiotic produced by Streptomyces griseus. Streptomycin consists of aminocyclitol (streptidine), 6-deoxyhexose (streptose), and N-methyl-L-glucosamine moieties, which are formed by independent biosynthetic pathways. All of the moieties are derived from D-glucose. The streptidine moiety is synthesized via myo-inositol, which is then oxidized at C-1 and transaminated to give scyllo-inosamine. After phosphorylation, the compound is transamidinated by arginine. The same procedure is repeated at the C-3 position. The streptose moiety is made from D-glucose via a dTDP-glucose pathway. The exact biosynthetic route for the N-methyl-L-glucosamine moiety is unknown, though the biosynthetic gene cluster have been proposed.
